One subsystem of Ectocarpus_Saccharina_orthofinder (natJimenez/eukaryo_methods), a genome-scale metabolic model of an organism or community that the file does not name: 3 reactions and 5 genes.

reaction | equation | compartment | EC | gene rule | PMID
myo-inositol 2-dehydrogenase | myo-inositol + NAD+ <-> scyllo-inosose + NADH + H+ | cytosol | - | (CBN80045.1) or (CBJ31955.1) or (CBJ28624.1) or (CBN80215.1) | -
scyllo-inositol 2-dehydrogenase (NAD+) | scyllo-inositol + NAD+ <-> NADH + scyllo-inosose + H+ | cytosol | - | CBN79316.1 | -
1D-chiro-inositol 1-dehydrogenase | 1D-chiro-inositol + NAD+ <-> 1-keto-D-chiro-inositol + H+ + NADH | cytosol | - | (CBJ28624.1) or (CBJ31955.1) or (CBN80045.1) or (CBN80215.1) | -

Subsystem: myo-, chiro- and scyllo-inositol degradation